Pantothenate and CoA biosynthesis in Lacticaseibacillus paracasei subsp. paracasei Lpp122
Subsystem of Lactobacillus paracasei subsp. paracasei Lpp122 (Tjmoutinho/Lactobacillus), a genome-scale metabolic model of Lacticaseibacillus paracasei subsp. paracasei Lpp122. It holds 11 reactions and 7 genes.
The model file names no subsystems; reactions are grouped by the subsystem or pathway that their identifiers have in BiGG, VMH, KEGG or MetaCyc, so a group may be only a fragment of its pathway.

- CoA + apo-ACP ⇌ Adenosine 3-5-bisphosphate + ACP in the cytosol. CoA:apo-[acyl-carrier-protein] pantetheinephosphotransferase (EC 2.7.8.-, 2.7.8.7), encoded by 1256218_._3_._peg_._1705.
- ATP + PAN ⇌ ADP + H+ + 4-phosphopantothenate in the cytosol. ATP:pantothenate 4'-phosphotransferase (EC 2.7.1.33), encoded by 1256218_._3_._peg_._2102 or 1256218_._3_._peg_._2102.
- CTP + L-Cysteine + 4-phosphopantothenate → PPi + CMP + 2 H+ + (R)-4'-Phosphopantothenoyl-L-cysteine in the cytosol. (R)-4'-Phosphopantothenate:L-cysteine ligase (EC 6.3.2.5), encoded by 1256218_._3_._peg_._70.
- ATP + N-Pantothenoylcysteine ⇌ ADP + H+ + (R)-4'-Phosphopantothenoyl-L-cysteine in the cytosol. ATP:pantothenate 4'-phosphotransferase (EC 2.7.1.33), encoded by 1256218_._3_._peg_._2102.
- H+ + (R)-4'-Phosphopantothenoyl-L-cysteine → CO2 + Phosphopantetheine in the cytosol. N-[(R)-4'-Phosphopantothenoyl]-L-cysteine carboxy-lyase (EC 4.1.1.36), encoded by 1256218_._3_._peg_._70 and 1256218_._3_._peg_._70.
- ATP + Phosphopantetheine ⇌ PPi + Dephospho-CoA in the cytosol. ATP:pantetheine-4'-phosphate adenylyltransferase (EC 2.7.7.3), encoded by 1256218_._3_._peg_._360.
- ATP + Dephospho-CoA → ADP + CoA + H+ in the cytosol. ATP:dephospho-CoA 3'-phosphotransferase (EC 2.7.1.24), encoded by 1256218_._3_._peg_._148.
- ATP + Pantetheine ⇌ ADP + H+ + Phosphopantetheine in the cytosol. ATP:pantothenate 4'-phosphotransferase (EC 2.7.1.33, 2.7.1.34), encoded by 1256218_._3_._peg_._2102.
- ATP + L-Cysteine + 4-phosphopantothenate → PPi + AMP + 2 H+ + (R)-4'-Phosphopantothenoyl-L-cysteine in the cytosol. (R)-4'-Phosphopantothenate:L-cysteine ligase (EC 6.3.2.5, 6.3.2.51), encoded by 1256218_._3_._peg_._70.
- NADP + Pantoate ⇌ NADPH + H+ + 2-Dehydropantoate in the cytosol. (R)-Pantoate:NADP+ 2-oxidoreductase (EC 1.1.1.169), encoded by 1256218_._3_._peg_._243 or 1256218_._3_._peg_._243.
- H2O + 3-Methyl-2-oxobutanoate + 5-10-Methylenetetrahydrofolate ⇌ Tetrahydrofolate + 2-Dehydropantoate in the cytosol. 5,10-Methylenetetrahydrofolate:3-methyl-2-oxobutanoate hydroxymethyltransferase (EC 2.1.2.11), encoded by 1256218_._3_._peg_._189.